# Glyoxylate and dicarboxylate metabolism - Bacillus cereus FRI-35
KEGG pathway bcer00630
Organism: Bacillus cereus FRI-35 (Prokaryotes > Bacteria > Bacilli > Bacillus)
Genes are placed on KEGG's reference pathway by orthology. The organism may not use every step.
Class: Metabolism > Carbohydrate metabolism

Glyoxylate cycle (module M00012, complete in this genome):
Step 1: Acetyl-CoA + Oxaloacetate <=> Citrate. Citrate + CoA <=> Acetyl-CoA + H2O + Oxaloacetate (R00351, EC 2.3.3.1, 2.3.3.5). Catalysed by citrate synthase: BCK_23155, BCK_12250.
Step 2: Citrate <=> cis-Aconitate. Citrate <=> cis-Aconitate + H2O (R01325, EC 4.2.1.3). Catalysed by aconitate hydratase: BCK_17175.
Step 3: cis-Aconitate <=> Isocitrate. Isocitrate <=> cis-Aconitate + H2O (R01900, EC 4.2.1.3). Catalysed by aconitate hydratase: BCK_17175.
Step 4: Isocitrate => Glyoxylate. Isocitrate <=> Succinate + Glyoxylate (R00479, EC 4.1.3.1). Catalysed by isocitrate/methylisocitrate lyase: BCK_02735.
Step 5: Acetyl-CoA + Glyoxylate <=> (S)-Malate. (S)-Malate + CoA <=> Acetyl-CoA + H2O + Glyoxylate (R00472, EC 2.3.3.9). Catalysed by malate synthase: BCK_02740.
Step 6: (S)-Malate <=> Oxaloacetate. (S)-Malate + NAD+ <=> Oxaloacetate + NADH + H+ (R00342, EC 1.1.1.37). Catalysed by malate dehydrogenase: BCK_12260.

Further reactions:
Acetyl-CoA => Acetoacetyl-CoA. 2 Acetyl-CoA <=> CoA + Acetoacetyl-CoA (R00238, EC 2.3.1.9). Catalysed by acetyl-CoA C-acetyltransferase: BCK_08630, BCK_15090, BCK_17120.
Acetoacetyl-CoA => (R)-3-Hydroxybutanoyl-CoA. (R)-3-Hydroxybutanoyl-CoA + NADP+ <=> Acetoacetyl-CoA + NADPH + H+ (R01977, EC 1.1.1.36). Catalysed by acetoacetyl-CoA reductase: BCK_01805.
(R)-3-Hydroxybutanoyl-CoA => Crotonoyl-CoA. (R)-3-Hydroxybutanoyl-CoA <=> Crotonoyl-CoA + H2O (R03027, EC 4.2.1.55). Catalysed by 3-hydroxybutyryl-CoA dehydratase: BCK_01825.
(2S)-Ethylmalonyl-CoA <=> (2R)-Ethylmalonyl-CoA (R09979, EC 5.1.99.1). Catalysed by methylmalonyl-CoA/ethylmalonyl-CoA epimerase: BCK_25015.
(S)-Methylmalonyl-CoA => (R)-Methylmalonyl-CoA. (R)-Methylmalonyl-CoA <=> (S)-Methylmalonyl-CoA (R02765, EC 5.1.99.1). Catalysed by methylmalonyl-CoA/ethylmalonyl-CoA epimerase: BCK_25015.
2-Phosphoglycolate => Glycolate. 2-Phosphoglycolate + H2O <=> Glycolate + Orthophosphate (R01334, EC 3.1.3.18). Catalysed by phosphoglycolate phosphatase: BCK_06290, BCK_23665, BCK_23720.
Glycolate + Oxygen <=> Glyoxylate + Hydrogen peroxide (R00475, EC 1.1.3.15). Catalysed by glycolate dehydrogenase FAD-linked subunit: BCK_01905; glycolate dehydrogenase iron-sulfur subunit: BCK_01910.
Hydrogen peroxide => Oxygen. 2 Hydrogen peroxide <=> Oxygen + 2 H2O (R00009, EC 1.11.1.6). Catalysed by catalase: BCK_02595, BCK_03970, BCK_19755.
Glycine => L-Serine. 5,10-Methylenetetrahydrofolate + Glycine + H2O <=> Tetrahydrofolate + L-Serine (R00945, EC 2.1.2.1). Catalysed by glycine hydroxymethyltransferase: glyA (BCK_08780).
Hydroxypyruvate => D-Glycerate. D-Glycerate + NAD+ <=> Hydroxypyruvate + NADH + H+ (R01388, EC 1.1.1.81). Catalysed by glyoxylate/hydroxypyruvate/2-ketogluconate reductase: BCK_10735.
Hydroxypyruvate => D-Glycerate. D-Glycerate + NADP+ <=> Hydroxypyruvate + NADPH + H+ (R01392, EC 1.1.1.79, 1.1.1.81). Catalysed by glyoxylate/hydroxypyruvate/2-ketogluconate reductase: BCK_10735.
Glycine => Ammonia. Glycine + Tetrahydrofolate + NAD+ <=> 5,10-Methylenetetrahydrofolate + Ammonia + CO2 + NADH + H+ (R01221, EC 1.4.1.27). Catalysed by glycine cleavage system P protein (glycine dehydrogenase) subunit 1: BCK_14050; glycine cleavage system P protein (glycine dehydrogenase) subunit 2: BCK_14055; dihydrolipoyl dehydrogenase: BCK_14365, BCK_15385, acoL (BCK_21035); glycine cleavage system T protein (aminomethyltransferase): gcvT (BCK_14045); glycine cleavage system H protein: BCK_10300.
Formate <=> CO2. Formate + NAD+ <=> H+ + CO2 + NADH (R00519, EC 1.17.1.9). Catalysed by formate dehydrogenase major subunit: BCK_05190, BCK_17395.
Glycolate <=> Glyoxylate. Glycolate + NADP+ <=> Glyoxylate + NADPH + H+ (R00465, EC 1.1.1.79). Catalysed by glyoxylate/hydroxypyruvate/2-ketogluconate reductase: BCK_10735.
Glycolate => Glyoxylate. Glycolate + Acceptor <=> Glyoxylate + Reduced acceptor (R00476, EC 1.1.99.14). Catalysed by glycolate dehydrogenase FAD-linked subunit: BCK_01905; glycolate dehydrogenase iron-sulfur subunit: BCK_01910.
L-Glutamate => L-Glutamine. ATP + L-Glutamate + Ammonia <=> ADP + Orthophosphate + L-Glutamine (R00253, EC 6.3.1.2). Catalysed by glutamine synthetase: BCK_16725.
D-Glycerate => 2-Phospho-D-glycerate. D-Glycerate + ATP <=> 2-Phospho-D-glycerate + ADP (R08572, EC 2.7.1.165). Catalysed by glycerate 2-kinase: BCK_07110.
Acetate => Acetyl-CoA. ATP + Acetate + CoA <=> AMP + Diphosphate + Acetyl-CoA (R00235, EC 6.2.1.1). Catalysed by acetyl-CoA synthetase: BCK_11870, BCK_11970, BCK_22085.
N-Formylderivatives => Formate. L-Formylkynurenine + H2O <=> Formate + L-Kynurenine (R01959, EC 3.5.1.9). Catalysed by arylformamidase: BCK_21110.

Modules complete in this genome:
Glyoxylate cycle (M00012)
Glycine cleavage system (M00621)
